Pathway: Pyruvate metabolism - Burkholderia multivorans DDS 15A-1
KEGG pathway bmk00620
Organism: Burkholderia multivorans DDS 15A-1 (Prokaryotes > Bacteria > Betaproteobacteria > Burkholderia)
Projected from a reference pathway through KEGG orthologs, so not all of it need apply to this organism.
Class: Metabolism > Carbohydrate metabolism

Pyruvate oxidation, pyruvate => acetyl-CoA (module M00307, complete in this genome):
1) Pyruvate + Thiamin diphosphate => 2-(alpha-Hydroxyethyl)thiamine diphosphate. Pyruvate + Thiamin diphosphate <=> 2-(alpha-Hydroxyethyl)thiamine diphosphate + CO2 (R00014, EC 1.2.4.1). Catalysed by pyruvate dehydrogenase E1 component: aceE (DM80_2830).
2) 2-(alpha-Hydroxyethyl)thiamine diphosphate + Enzyme N6-(lipoyl)lysine <=> [Dihydrolipoyllysine-residue acetyltransferase] S-acetyldihydrolipoyllysine + Thiamin diphosphate (R03270, EC 1.2.4.1). Catalysed by pyruvate dehydrogenase E1 component: aceE.
3) [Dihydrolipoyllysine-residue acetyltransferase] S-acetyldihydrolipoyllysine <=> Acetyl-CoA + Enzyme N6-(dihydrolipoyl)lysine. Acetyl-CoA + Enzyme N6-(dihydrolipoyl)lysine <=> CoA + [Dihydrolipoyllysine-residue acetyltransferase] S-acetyldihydrolipoyllysine (R02569, EC 2.3.1.12). Catalysed by pyruvate dehydrogenase E2 component (dihydrolipoyllysine-residue acetyltransferase): acoC (DM80_3190), aceF (DM80_2831).
* Alternative to steps 1-3: Pyruvate => Acetyl-CoA. Pyruvate + CoA + NAD+ <=> Acetyl-CoA + CO2 + NADH + H+ (R00209, EC 1.2.1.104). Catalysed by pyruvate dehydrogenase E1 component: aceE; dihydrolipoyl dehydrogenase: lpdA (DM80_2832), lpdA (DM80_149); pyruvate dehydrogenase E2 component (dihydrolipoyllysine-residue acetyltransferase): acoC, aceF.
4) Enzyme N6-(dihydrolipoyl)lysine <=> Enzyme N6-(lipoyl)lysine. Enzyme N6-(dihydrolipoyl)lysine + NAD+ <=> Enzyme N6-(lipoyl)lysine + NADH + H+ (R07618, EC 1.8.1.4). Catalysed by dihydrolipoyl dehydrogenase: lpdA.

Phosphate acetyltransferase-acetate kinase pathway, acetyl-CoA => acetate (module M00579, complete in this genome):
1) Acetyl-CoA <=> Acetyl phosphate. Acetyl-CoA + Orthophosphate <=> CoA + Acetyl phosphate (R00230, EC 2.3.1.8). Catalysed by phosphate acetyltransferase: pta (DM80_3686), DM80_6340, DM80_6192.
2) Acetyl phosphate <=> Acetate. ATP + Acetate <=> ADP + Acetyl phosphate (R00315, EC 2.7.2.1). Catalysed by acetate kinase: ackA (DM80_6345), ackA (DM80_6191), DM80_6201.

CAM (Crassulacean acid metabolism), dark (module M00168, complete in this genome):
1) Phosphoenolpyruvate + CO2 => Oxaloacetate. Orthophosphate + Oxaloacetate <=> H2O + Phosphoenolpyruvate + CO2 (R00345, EC 4.1.1.31). Catalysed by phosphoenolpyruvate carboxylase: DM80_2538.
2) Oxaloacetate <=> (S)-Malate. (S)-Malate + NAD+ <=> Oxaloacetate + NADH + H+ (R00342, EC 1.1.1.37). Catalysed by malate dehydrogenase: mdh (DM80_3851).

Further reactions:
* (S)-Malate <=> Pyruvate + CO2. (S)-Malate + NADP+ <=> Pyruvate + CO2 + NADPH + H+ (R00216, EC 1.1.1.40). Catalysed by malate dehydrogenase (oxaloacetate-decarboxylating)(NADP+): maeB (DM80_1368), DM80_1039.
* Pyruvate <=> Phosphoenolpyruvate. ATP + Pyruvate + H2O <=> AMP + Phosphoenolpyruvate + Orthophosphate (R00199, EC 2.7.9.2). Catalysed by pyruvate, water dikinase: ppsA (DM80_2973), ppsA (DM80_6387).
* Phosphoenolpyruvate => Pyruvate. ATP + Pyruvate <=> ADP + Phosphoenolpyruvate (R00200, EC 2.7.1.40). Catalysed by pyruvate kinase: pyk (DM80_2339).
* Acetyl phosphate => Acetate. Acetyl phosphate + H2O <=> Acetate + Orthophosphate (R00317, EC 3.6.1.7). Catalysed by acylphosphatase: acyP (DM80_4637).
* Acetate <=> Acetyl adenylate. ATP + Acetate <=> Diphosphate + Acetyl adenylate (R00316, EC 6.2.1.1). Catalysed by acetyl-CoA synthetase: acs (DM80_2779), DM80_328, DM80_5037, DM80_5559, acs (DM80_6426).
* Acetyl adenylate <=> Acetyl-CoA. Acetyl adenylate + CoA <=> AMP + Acetyl-CoA (R00236, EC 6.2.1.1). Catalysed by acetyl-CoA synthetase: acs, DM80_328, DM80_5037, DM80_5559.
* Acetyl-CoA => Acetoacetyl-CoA. 2 Acetyl-CoA <=> CoA + Acetoacetyl-CoA (R00238, EC 2.3.1.9). Catalysed by acetyl-CoA C-acetyltransferase: DM80_3237, DM80_2161, DM80_5561, DM80_5580, DM80_3122.
* Acetyl-CoA => (S)-Malate. (S)-Malate + CoA <=> Acetyl-CoA + H2O + Glyoxylate (R00472, EC 2.3.3.9). Catalysed by malate synthase: glcB (DM80_4569), aceB (DM80_2924).
* Pyruvate => Acetate. Pyruvate + Ubiquinone + H2O <=> Acetate + Ubiquinol + CO2 (R03145, EC 1.2.5.1). Catalysed by pyruvate dehydrogenase (quinone): DM80_4418, DM80_5725.
* Acetate <=> Acetyl-CoA. Succinyl-CoA + Acetate <=> Acetyl-CoA + Succinate (R10343, EC 2.8.3.18). Catalysed by succinyl-CoA:acetate CoA-transferase: DM80_3627.
* Acetyl-CoA => Malonyl-CoA. ATP + Acetyl-CoA + HCO3- <=> ADP + Orthophosphate + Malonyl-CoA (R00742, EC 6.4.1.2). Catalysed by acetyl-CoA carboxylase, biotin carboxylase subunit: accC (DM80_1065); acetyl-CoA carboxylase carboxyl transferase subunit alpha: accA (DM80_2896); acetyl-CoA carboxylase carboxyl transferase subunit beta: accD (DM80_3822); acetyl-CoA carboxylase biotin carboxyl carrier protein: accB (DM80_1064).
* Acetyl-CoA => alpha-Isopropylmalate. alpha-Isopropylmalate + CoA <=> Acetyl-CoA + 3-Methyl-2-oxobutanoic acid + H2O (R01213, EC 2.3.3.13). Catalysed by 2-isopropylmalate synthase: leuA (DM80_2103), leuA (DM80_2704).
* (R)-Lactate => Pyruvate. (R)-Lactate + 2 Ferricytochrome c <=> Pyruvate + 2 Ferrocytochrome c + 2 H+ (R00197, EC 1.1.2.4). Catalysed by D-lactate dehydrogenase (cytochrome): DM80_934.
* (R)-Lactate <=> Pyruvate. (R)-Lactate + NAD+ <=> Pyruvate + NADH + H+ (R00704, EC 1.1.1.28). Catalysed by D-lactate dehydrogenase: DM80_860.
* Phosphoenolpyruvate => Pyruvate. Nucleoside triphosphate + Pyruvate <=> NDP + Phosphoenolpyruvate (R02320, EC 2.7.1.40). Catalysed by pyruvate kinase: pyk.
* Oxaloacetate <=> Phosphoenolpyruvate. GTP + Oxaloacetate <=> GDP + Phosphoenolpyruvate + CO2 (R00431, EC 4.1.1.32). Catalysed by phosphoenolpyruvate carboxykinase (GTP): DM80_5494.
* Oxaloacetate <=> Phosphoenolpyruvate. ITP + Oxaloacetate <=> IDP + Phosphoenolpyruvate + CO2 (R00726, EC 4.1.1.32). Catalysed by phosphoenolpyruvate carboxykinase (GTP): DM80_5494.
* (S)-Malate <=> Fumarate. (S)-Malate <=> Fumarate + H2O (R01082, EC 4.2.1.2). Catalysed by fumarate hydratase, class I: DM80_2776; fumarate hydratase, class II: fumC (DM80_552).
* (S)-Lactate => Pyruvate. (S)-Lactate + 2 Ferricytochrome c <=> Pyruvate + 2 Ferrocytochrome c + 2 H+ (R00196, EC 1.1.2.3). Catalysed by L-lactate dehydrogenase (cytochrome): DM80_6241, DM80_97.
* Ethanol <=> Acetaldehyde. Ethanol + NADP+ <=> Acetaldehyde + NADPH + H+ (R00746, EC 1.1.1.2). Catalysed by alcohol dehydrogenase (NADP+): DM80_1806, DM80_4017.
* Acetaldehyde <=> Acetate. Acetaldehyde + NAD+ + H2O <=> Acetate + NADH + H+ (R00710, EC 1.2.1.3). Catalysed by aldehyde dehydrogenase (NAD+): DM80_2544, DM80_6463, DM80_6523, DM80_3258, DM80_4156.
* Acetaldehyde <=> Acetate. Acetaldehyde + NADP+ + H2O <=> Acetate + NADPH + H+ (R00711, EC 1.2.1.-). Catalysed by aldehyde dehydrogenase: acoD (DM80_1560).
* Ethanol <=> Acetaldehyde. Ethanol + NAD+ <=> Acetaldehyde + NADH + H+ (R00754, EC 1.1.1.1). Catalysed by alcohol dehydrogenase: DM80_5989, DM80_3255; S-(hydroxymethyl)glutathione dehydrogenase / alcohol dehydrogenase: DM80_2361, DM80_6016; alcohol dehydrogenase, propanol-preferring: DM80_4368, DM80_6352.
* (R)-S-Lactoylglutathione => (R)-Lactate. (R)-S-Lactoylglutathione + H2O <=> Glutathione + (R)-Lactate (R01736, EC 3.1.2.6). Catalysed by hydroxyacylglutathione hydrolase: gloB (DM80_366), DM80_1494.
* (R)-Lactaldehyde <=> Methylglyoxal. (R)-Lactaldehyde + NAD+ <=> Methylglyoxal + NADH + H+ (R02527, EC 1.1.1.79). Catalysed by glyoxylate/hydroxypyruvate reductase: DM80_1965.
* Methylglyoxal => Pyruvate. Methylglyoxal + NAD+ + H2O <=> Pyruvate + NADH + H+ (R00203, EC 1.2.1.22). Catalysed by lactaldehyde dehydrogenase / glycolaldehyde dehydrogenase: aldA (DM80_4406).
* (S)-Lactaldehyde => (S)-Lactate. (S)-Lactaldehyde + NAD+ + H2O <=> (S)-Lactate + NADH + H+ (R01446, EC 1.2.1.22). Catalysed by lactaldehyde dehydrogenase / glycolaldehyde dehydrogenase: aldA.
* (R)-S-Lactoylglutathione <=> Methylglyoxal. (R)-S-Lactoylglutathione <=> Glutathione + Methylglyoxal (R02530, EC 4.4.1.5). Catalysed by lactoylglutathione lyase: gloA (DM80_2209).
* Ethanol <=> Acetaldehyde. Ethanol + 2 Ferricytochrome c <=> 2 Ferrocytochrome c + Acetaldehyde + 2 H+ (R05198, EC 1.1.2.8). Catalysed by alcohol dehydrogenase (cytochrome c): DM80_6422.
* Ethanol => Acetaldehyde. Ethanol + Ubiquinone <=> Acetaldehyde + Ubiquinol (R09479, EC 1.1.5.5). Catalysed by alcohol dehydrogenase (quinone), cytochrome c subunit: DM80_3544, adhB (DM80_5719), DM80_3371, DM80_5947, DM80_3390.

Other genes on the map:
* ghrB (DM80_3281): glyoxylate/hydroxypyruvate reductase B [K00090; EC 1.1.1.79, 1.1.1.81, 1.1.1.215]
* DM80_537: D-isomer specific 2-hydroxyacid dehydrogenase, NAD binding domain protein [K00090; EC 1.1.1.79, 1.1.1.81, 1.1.1.215]

Modules complete in this genome:
* Phosphate acetyltransferase-acetate kinase pathway, acetyl-CoA => acetate (M00579)
* CAM (Crassulacean acid metabolism), dark (M00168)
* Pyruvate oxidation, pyruvate => acetyl-CoA (M00307)
